A KEGG organism pathway
Organism: Ralstonia pickettii 12D (Prokaryotes > Bacteria > Betaproteobacteria > Ralstonia)
The steps and any description are KEGG's general ones. This genome's genes are matched to them by orthology.

## Reaction sequence 1
1. Pyruvate + Thiamin diphosphate => 2-(alpha-Hydroxyethyl)thiamine diphosphate. Pyruvate + Thiamin diphosphate <=> 2-(alpha-Hydroxyethyl)thiamine diphosphate + CO2 (R00014, EC 1.2.4.1). Catalysed by pyruvate dehydrogenase E1 component subunit alpha: Rpic12D_3569; pyruvate dehydrogenase E1 component subunit beta: Rpic12D_3570; pyruvate dehydrogenase E1 component: Rpic12D_1619.
2. 2-(alpha-Hydroxyethyl)thiamine diphosphate + Enzyme N6-(lipoyl)lysine <=> [Dihydrolipoyllysine-residue acetyltransferase] S-acetyldihydrolipoyllysine + Thiamin diphosphate (R03270, EC 1.2.4.1). Catalysed by pyruvate dehydrogenase E1 component subunit alpha: Rpic12D_3569; pyruvate dehydrogenase E1 component subunit beta: Rpic12D_3570; pyruvate dehydrogenase E1 component: Rpic12D_1619.
3. [Dihydrolipoyllysine-residue acetyltransferase] S-acetyldihydrolipoyllysine <=> Acetyl-CoA + Enzyme N6-(dihydrolipoyl)lysine. Acetyl-CoA + Enzyme N6-(dihydrolipoyl)lysine <=> CoA + [Dihydrolipoyllysine-residue acetyltransferase] S-acetyldihydrolipoyllysine (R02569, EC 2.3.1.12). Catalysed by pyruvate dehydrogenase E2 component (dihydrolipoyllysine-residue acetyltransferase): Rpic12D_1618, Rpic12D_3571.
- Alternative to steps 1-3: Pyruvate => Acetyl-CoA. Pyruvate + CoA + NAD+ <=> Acetyl-CoA + CO2 + NADH + H+ (R00209, EC 1.2.1.104). Catalysed by pyruvate dehydrogenase E1 component subunit alpha: Rpic12D_3569; pyruvate dehydrogenase E1 component subunit beta: Rpic12D_3570; pyruvate dehydrogenase E1 component: Rpic12D_1619; dihydrolipoyl dehydrogenase: Rpic12D_1192, Rpic12D_1616; pyruvate dehydrogenase E2 component (dihydrolipoyllysine-residue acetyltransferase): Rpic12D_1618, Rpic12D_3571.
4. Enzyme N6-(dihydrolipoyl)lysine <=> Enzyme N6-(lipoyl)lysine. Enzyme N6-(dihydrolipoyl)lysine + NAD+ <=> Enzyme N6-(lipoyl)lysine + NADH + H+ (R07618, EC 1.8.1.4). Catalysed by dihydrolipoyl dehydrogenase: Rpic12D_1192, Rpic12D_1616.

## Reaction sequence 2
1. Acetyl-CoA <=> Acetyl phosphate. Acetyl-CoA + Orthophosphate <=> CoA + Acetyl phosphate (R00230, EC 2.3.1.8). Catalysed by phosphate acetyltransferase: Rpic12D_4426.
2. Acetyl phosphate <=> Acetate. ATP + Acetate <=> ADP + Acetyl phosphate (R00315, EC 2.7.2.1). Catalysed by acetate kinase: Rpic12D_4427.

## Reaction sequence 3
1. Phosphoenolpyruvate + CO2 => Oxaloacetate. Orthophosphate + Oxaloacetate <=> H2O + Phosphoenolpyruvate + CO2 (R00345, EC 4.1.1.31). Catalysed by phosphoenolpyruvate carboxylase: Rpic12D_2167.
2. Oxaloacetate <=> (S)-Malate. (S)-Malate + NAD+ <=> Oxaloacetate + NADH + H+ (R00342, EC 1.1.1.37). Catalysed by malate dehydrogenase: Rpic12D_1829.

## Further reactions
- (S)-Malate <=> Pyruvate + CO2. (S)-Malate + NADP+ <=> Pyruvate + CO2 + NADPH + H+ (R00216, EC 1.1.1.40). Catalysed by malate dehydrogenase (oxaloacetate-decarboxylating)(NADP+): Rpic12D_1940, Rpic12D_2603.
- Pyruvate <=> Phosphoenolpyruvate. ATP + Pyruvate + H2O <=> AMP + Phosphoenolpyruvate + Orthophosphate (R00199, EC 2.7.9.2). Catalysed by pyruvate, water dikinase: Rpic12D_1362, Rpic12D_4522.
- Phosphoenolpyruvate => Pyruvate. ATP + Pyruvate <=> ADP + Phosphoenolpyruvate (R00200, EC 2.7.1.40). Catalysed by pyruvate kinase: Rpic12D_0479, Rpic12D_3155.
- Acetyl phosphate => Acetate. Acetyl phosphate + H2O <=> Acetate + Orthophosphate (R00317, EC 3.6.1.7). Catalysed by acylphosphatase: Rpic12D_3245.
- Acetate <=> Acetyl adenylate. ATP + Acetate <=> Diphosphate + Acetyl adenylate (R00316, EC 6.2.1.1). Catalysed by acetyl-CoA synthetase: Rpic12D_1775, Rpic12D_3568, Rpic12D_4087, Rpic12D_4255.
- Acetyl adenylate <=> Acetyl-CoA. Acetyl adenylate + CoA <=> AMP + Acetyl-CoA (R00236, EC 6.2.1.1). Catalysed by acetyl-CoA synthetase: Rpic12D_1775, Rpic12D_3568, Rpic12D_4087, Rpic12D_4255.
- Acetyl-CoA => Acetoacetyl-CoA. 2 Acetyl-CoA <=> CoA + Acetoacetyl-CoA (R00238, EC 2.3.1.9). Catalysed by acetyl-CoA C-acetyltransferase: Rpic12D_0134, Rpic12D_0429, Rpic12D_1581, Rpic12D_1587, Rpic12D_3851.
- Acetyl-CoA => (S)-Malate. (S)-Malate + CoA <=> Acetyl-CoA + H2O + Glyoxylate (R00472, EC 2.3.3.9). Catalysed by malate synthase: Rpic12D_1302.
- Pyruvate => Acetate. Pyruvate + Ubiquinone + H2O <=> Acetate + Ubiquinol + CO2 (R03145, EC 1.2.5.1). Catalysed by pyruvate dehydrogenase (quinone): Rpic12D_0076.
- Acetate <=> Acetyl-CoA. Succinyl-CoA + Acetate <=> Acetyl-CoA + Succinate (R10343, EC 2.8.3.18). Catalysed by succinyl-CoA:acetate CoA-transferase: Rpic12D_1400.
- Acetyl-CoA => Malonyl-CoA. ATP + Acetyl-CoA + HCO3- <=> ADP + Orthophosphate + Malonyl-CoA (R00742, EC 6.4.1.2). Catalysed by acetyl-CoA carboxylase, biotin carboxylase subunit: Rpic12D_2622; acetyl-CoA carboxylase carboxyl transferase subunit alpha: Rpic12D_1104; acetyl-CoA carboxylase carboxyl transferase subunit beta: Rpic12D_1810; acetyl-CoA carboxylase biotin carboxyl carrier protein: Rpic12D_2621.
- Acetyl-CoA <=> Acetate. Acetyl-CoA + Propanoate <=> Acetate + Propanoyl-CoA (R00928, EC 2.8.3.1). Catalysed by propionate CoA-transferase: Rpic12D_0361.
- Acetyl-CoA => alpha-Isopropylmalate. alpha-Isopropylmalate + CoA <=> Acetyl-CoA + 3-Methyl-2-oxobutanoic acid + H2O (R01213, EC 2.3.3.13). Catalysed by 2-isopropylmalate synthase: Rpic12D_1900, Rpic12D_3729.
- (R)-Lactate => Pyruvate. (R)-Lactate + 2 Ferricytochrome c <=> Pyruvate + 2 Ferrocytochrome c + 2 H+ (R00197, EC 1.1.2.4). Catalysed by D-lactate dehydrogenase (cytochrome): Rpic12D_2494.
- (R)-Lactate <=> Pyruvate. (R)-Lactate + NAD+ <=> Pyruvate + NADH + H+ (R00704, EC 1.1.1.28). Catalysed by D-lactate dehydrogenase: Rpic12D_3060.
- Phosphoenolpyruvate => Pyruvate. Nucleoside triphosphate + Pyruvate <=> NDP + Phosphoenolpyruvate (R02320, EC 2.7.1.40). Catalysed by pyruvate kinase: Rpic12D_0479, Rpic12D_3155.
- Oxaloacetate <=> Phosphoenolpyruvate. GTP + Oxaloacetate <=> GDP + Phosphoenolpyruvate + CO2 (R00431, EC 4.1.1.32). Catalysed by phosphoenolpyruvate carboxykinase (GTP): Rpic12D_3416.
- Oxaloacetate <=> Phosphoenolpyruvate. ITP + Oxaloacetate <=> IDP + Phosphoenolpyruvate + CO2 (R00726, EC 4.1.1.32). Catalysed by phosphoenolpyruvate carboxykinase (GTP): Rpic12D_3416.
- (S)-Malate <=> Fumarate. (S)-Malate <=> Fumarate + H2O (R01082, EC 4.2.1.2). Catalysed by fumarate hydratase, class I: Rpic12D_1778; fumarate hydratase, class II: Rpic12D_4239.
- Acetaldehyde <=> Acetyl-CoA. Acetaldehyde + CoA + NAD+ <=> Acetyl-CoA + NADH + H+ (R00228, EC 1.2.1.10). Catalysed by acetaldehyde/propanal dehydrogenase: Rpic12D_3542.
- Acetaldehyde <=> Acetate. Acetaldehyde + NAD+ + H2O <=> Acetate + NADH + H+ (R00710, EC 1.2.1.3). Catalysed by aldehyde dehydrogenase (NAD+): Rpic12D_1033, Rpic12D_1403, Rpic12D_2161.
- Acetaldehyde <=> Acetate. Acetaldehyde + NADP+ + H2O <=> Acetate + NADPH + H+ (R00711, EC 1.2.1.-). Catalysed by aldehyde dehydrogenase: Rpic12D_2104.
- Ethanol <=> Acetaldehyde. Ethanol + NAD+ <=> Acetaldehyde + NADH + H+ (R00754, EC 1.1.1.1). Catalysed by S-(hydroxymethyl)glutathione dehydrogenase / alcohol dehydrogenase: Rpic12D_0522; alcohol dehydrogenase, propanol-preferring: Rpic12D_4570.
- (R)-S-Lactoylglutathione => (R)-Lactate. (R)-S-Lactoylglutathione + H2O <=> Glutathione + (R)-Lactate (R01736, EC 3.1.2.6). Catalysed by hydroxyacylglutathione hydrolase: Rpic12D_1731, Rpic12D_2116, Rpic12D_3138.
- (R)-Lactaldehyde <=> Methylglyoxal. (R)-Lactaldehyde + NAD+ <=> Methylglyoxal + NADH + H+ (R02527, EC 1.1.1.79). Catalysed by glyoxylate/hydroxypyruvate reductase: Rpic12D_0122.
- (R)-S-Lactoylglutathione <=> Methylglyoxal. (R)-S-Lactoylglutathione <=> Glutathione + Methylglyoxal (R02530, EC 4.4.1.5). Catalysed by lactoylglutathione lyase: Rpic12D_0411, Rpic12D_2118.
- Ethanol <=> Acetaldehyde. Ethanol + 2 Ferricytochrome c <=> 2 Ferrocytochrome c + Acetaldehyde + 2 H+ (R05198, EC 1.1.2.8). Catalysed by alcohol dehydrogenase (cytochrome c): Rpic12D_2100.

## Other genes on the map
- Rpic12D_0758: Gluconate 2-dehydrogenase [K00090; EC 1.1.1.79, 1.1.1.81, 1.1.1.215]
- Rpic12D_0964: D-isomer specific 2-hydroxyacid dehydrogenase NAD-binding [K00090; EC 1.1.1.79, 1.1.1.81, 1.1.1.215]

## Compounds on the reference map, across all species
Pyruvate; Acetyl-CoA; Acetate; Oxaloacetate; Succinate; Formate; Thiamin diphosphate; Phosphoenolpyruvate; Malonyl-CoA; Acetaldehyde; Fumarate; (S)-Malate; (S)-Lactate; Acetyl phosphate; (R)-Lactate; Acetoacetyl-CoA; (S)-Lactaldehyde; Ethanol; Methylglyoxal; (R)-Lactaldehyde; (R)-2-Hydroxybutane-1,2,4-tricarboxylate; (R)-2-Ethylmalate; alpha-Isopropylmalate; Acetylenedicarboxylate; (R)-S-Lactoylglutathione; 2-Hydroxyethylenedicarboxylate; 2-(alpha-Hydroxyethyl)thiamine diphosphate; Acetyl adenylate; 2-Propylmalate; Enzyme N6-(lipoyl)lysine; Enzyme N6-(dihydrolipoyl)lysine; [Dihydrolipoyllysine-residue acetyltransferase] S-acetyldihydrolipoyllysine

This pathway is Pyruvate metabolism - Ralstonia pickettii 12D.
KEGG pathway rpf00620
Class: Metabolism > Carbohydrate metabolism

## Modules complete in this genome
- Phosphate acetyltransferase-acetate kinase pathway, acetyl-CoA => acetate (M00579)
- CAM (Crassulacean acid metabolism), dark (M00168)
- Pyruvate oxidation, pyruvate => acetyl-CoA (M00307)

## Related pathways
- Glycolysis / Gluconeogenesis; Citrate cycle (TCA cycle); Fatty acid biosynthesis; Alanine, aspartate and glutamate metabolism; Glycine, serine and threonine metabolism; Valine, leucine and isoleucine biosynthesis; Lysine biosynthesis; Glyoxylate and dicarboxylate metabolism; Propanoate metabolism; Butanoate metabolism; Nicotinate and nicotinamide metabolism
